One subsystem of 2702.462 (emmamglass/bacterialvaginosis_interactions), a genome-scale metabolic model of Gardnerella vaginalis: 13 reactions and 9 genes.
The model file names no subsystems; reactions are grouped by the subsystem or pathway that their identifiers have in BiGG, VMH, KEGG or MetaCyc, so a group may be only a fragment of its pathway.
The model names genes by KEGG entries, such as gva:HMPREF0424_0933. These are probably homologs, not this organism's own genes.

1. 5-Methyltetrahydrofolate:Nad+ Oxidoreductase, EC 1.5.1.20
   5-10-Methylenetetrahydrofolate + NADH + H+ ⇌ 5-Methyltetrahydrofolate + NAD  (cytosol)
   Genes: gva:HMPREF0424_0933

2. 5,10-methylenetetrahydrofolate reductase (FADH)-(NADP), EC 1.5.1.20
   NADPH + H+ + 5-10-Methylenetetrahydrofolate ⇌ NADP + 5-Methyltetrahydrofolate  (cytosol)
   Genes: gva:HMPREF0424_0933

3. 10-Formyltetrahydrofolate:L-methionyl-tRNA N-formyltransferase, EC 2.1.2.9
   10-Formyltetrahydrofolate + L-Methionyl-tRNA ⇌ Tetrahydrofolate + N-Formylmethionyl-tRNA + H+  (cytosol)
   Genes: tmr:Tmar_0918 or gva:HMPREF0424_0899 or exm:U719_10860

4. Formate--Tetrahydrofolate Ligase, EC 6.3.4.3
   ATP + Formate + Tetrahydrofolate ⇌ ADP + Phosphate + 10-Formyltetrahydrofolate  (cytosol)
   Genes: gvg:HMPREF0421_20275

5. Methenyltetrahydrofolate Cyclohydrolase, EC 3.5.4.9
   H+ + 10-Formyltetrahydrofolate ⇌ 5-10-Methenyltetrahydrofolate + H2O  (cytosol)
   Genes: gva:HMPREF0424_0600

6. Methylenetetrahydrofolate Dehydrogenase (Nadp+), EC 1.5.1.5
   NADPH + 5-10-Methenyltetrahydrofolate ⇌ NADP + 5-10-Methylenetetrahydrofolate  (cytosol)
   Genes: gva:HMPREF0424_0600

7. N2-Formyl-N1-(5-phospho-D-ribosyl)glycinamide formyltransferase, EC 2.1.2.2
   N-Formyl-GAR + 2 H+ + Tetrahydrofolate ⇌ H2O + 5-10-Methenyltetrahydrofolate + GAR  (cytosol)
   Genes: gva:HMPREF0424_1029 or gvh:HMPREF9231_0696

8. 5,6,7,8-Tetrahydrofolate:Nadp+ Oxidoreductase, EC 1.5.1.3
   Folate + 2 NADPH + 2 H+ ⇌ 2 NADP + Tetrahydrofolate  (cytosol)
   Genes: gva:HMPREF0424_0405

9. 5,6,7,8-tetrahydrofolate:NADP+ oxidoreductase, EC 1.5.1.3
   NADP + Tetrahydrofolate ⇌ NADPH + H+ + Dihydrofolate  (cytosol)
   Genes: gva:HMPREF0424_0405

10. Dihydrofolate:NAD+ oxidoreductase, EC 1.5.1.3
   NAD + Dihydrofolate ⇌ NADH + H+ + Folate  (cytosol)
   Genes: gva:HMPREF0424_0405

11. 5,6,7,8-Tetrahydrofolate:NAD+ oxidoreductase, EC 1.5.1.3
   2 NAD + Tetrahydrofolate ⇌ 2 NADH + 2 H+ + Folate  (cytosol)
   Genes: gva:HMPREF0424_0405

12. Dihydrofolate:NADP+ oxidoreductase, EC 1.5.1.3
   NADP + Dihydrofolate ⇌ NADPH + H+ + Folate  (cytosol)
   Genes: gva:HMPREF0424_0405

13. 5,6,7,8-Tetrahydrofolate:NAD+ oxidoreductase, EC 1.5.1.3
   NADH + H+ + Dihydrofolate ⇌ NAD + Tetrahydrofolate  (cytosol)
   Genes: gva:HMPREF0424_0405

Subsystem: One carbon pool by folate